One subsystem of AGORA2 Escherichia coli 99 1753, a genome-scale metabolic model of Escherichia coli 99 1753, version 2.01: 16 reactions and 21 genes.

reaction | equation | compartment | EC | gene rule | PMID
5aizc decarboxylase | 5-amino-1-(5-phospho-D-ribosyl)imidazole-4-carboxylate + H+ => 5-amino-1-(5-phospho-D-ribosyl)imidazole + CO2 | cytosol | 4.1.1.21 | (BB95_RS20185 and BB95_RS20190) or BB95_RS20190 or BB95_RS20185 | -
5-Hydroxyisourate amidohydrolase | 5-Hydroxyisourate + H2O <=> 5-Hydroxy-2-oxo-4-ureido-2,5-dihydro-1H-imidazole-5-carboxylate + H+ | cytosol | - | WP_000126564.1 or BB95_RS16630 | -
Adenosine Deaminase | Adenosine + H2O + H+ => Inosine + Ammonium | cytosol | 3.5.4.4 | BB95_RS13635 or WP_000567512.1 | -
Purine-Nucleoside Phosphorylase (Inosine) | Inosine + phosphate <=> Hypoxanthine + alpha-D-Ribose 1-phosphate | cytosol | 2.4.2.1, 2.4.2.15 | BB95_RS23015 or WP_000224877.1 | -
Purine-Nucleoside Phosphorylase (Deoxyinosine) | Deoxyinosine + phosphate <=> 2-Deoxy-D-ribose 1-phosphate + Hypoxanthine | cytosol | 2.4.2.1, 2.4.2.4 | BB95_RS23015 or WP_000224877.1 | -
Purine-Nucleoside Phosphorylase (Deoxyadenosine) | 2-deoxyadenosine + phosphate <=> 2-Deoxy-D-ribose 1-phosphate + Adenine | cytosol | 2.4.2.1 | BB95_RS23015 or WP_000224877.1 | -
Purine-Nucleoside Phosphorylase (Deoxyguanosine) | Deoxyguanosine + phosphate <=> 2-Deoxy-D-ribose 1-phosphate + Guanine | cytosol | 2.4.2.1, 2.4.2.4 | BB95_RS23015 or WP_000224877.1 | -
Guanine Deaminase | Guanine + H2O + H+ => Ammonium + Xanthine | cytosol | 3.5.4.3 | (BB95_RS07105 or WP_000012247.1) or (WP_000567512.1 or BB95_RS13635) | -
Xanthine phosphoribosyltransferase, reversible | Diphosphate + Xanthosine 5-phosphate <=> 5-Phospho-alpha-D-ribose 1-diphosphate + Xanthine | cytosol | 2.4.2.22, 2.4.2.8 | BB95_RS22325 or BB95_RS21675 or WP_001291990.1 | -
Xanthine:NAD+ Oxidoreductase | H2O + NAD+ + Xanthine => H+ + NADH + Urate | cytosol | 1.17.1.4 | BB95_RS21475 or (BB95_RS07185 and BB95_RS07175 and BB95_RS07180) | -
Purine-Nucleoside Phosphorylase (Guanosine) | Guanosine + phosphate <=> Guanine + alpha-D-Ribose 1-phosphate | cytosol | 2.4.2.1, 2.4.2.15 | BB95_RS23015 or WP_000224877.1 | -
Purine nucleoside:orthophosphate ribosyltransferase | Nebularine + phosphate <=> Purine + alpha-D-Ribose 1-phosphate | cytosol | - | WP_000224877.1 | -
adenosine hydrolase | Adenosine + H2O => Adenine + D-ribose | cytosol | 3.2.2.8 | BB95_RS10635 or BB95_RS22790 | -
5-Nucleotidase (IMP) | H2O + IMP => Inosine + phosphate | cytosol | 3.1.3.5, 3.1.3.99 | BB95_RS20415 | -
ureidoglycolate dehydrogenase | NAD+ + (-)-Ureidoglycolate => H+ + NADH + Oxalureate | cytosol | 1.1.1.154 | BB95_RS20215 or BB95_RS20215 | -
(S)-urdglyc[c]:nad[c]P+ oxidoreductase | NADP+ + (-)-Ureidoglycolate <=> H+ + NADPH + Oxalureate | cytosol | 1.1.1.154 | BB95_RS20215 or BB95_RS20215 | -

Subsystem: Purine catabolism